Vitamine B6 Metabolism in an organism or community that the file does not name
Subsystem of Model Exported from COBRA Toolbox (LucaKristinas/msc-thesis-metabolism-to-ecology), a genome-scale metabolic model of an organism or community that the file does not name. It holds 7 reactions and 6 genes.

reaction | equation | compartment | EC | gene rule | PMID
pyridoxine kinase | ATP + Pyridoxine -> ADP + H+ + Pyridoxine 5'-phosphate | cytosol | 2.7.1.35 | G_I3242_03565 [I3242_03565] | -
pyridoxamine kinase | ATP + Pyridoxamine -> ADP + H+ + Pyridoxamine 5'-phosphate | cytosol | 2.7.1.35 | G_I3242_03565 [I3242_03565] | -
Pyridoxal-5-phosphate synthase | L-Glutamine + Glyceraldehyde 3-phosphate + alpha-D-Ribose 5-phosphate -> 3 H2O + H+ + Phosphate + L-Glutamate + Pyridoxal 5'-phosphate | cytosol | 4.3.3.6 | G_I3242_02410 [I3242_02410] and G_I3242_02415 [I3242_02415] | -
O-Phospho-4-hydroxy-L-threonine:2-oxoglutarate aminotransferase | L-Glutamate + 2-Oxo-3-hydroxy-4-phosphobutanoate <-> 2-Oxoglutarate + O-Phospho-4-hydroxy-L-threonine | cytosol | 2.6.1.52 | G_I3242_08355 [I3242_08355] | -
4-Hydroxy-L-threonine synthase | H2O + O-Phospho-4-hydroxy-L-threonine -> Phosphate + 4-Hydroxy-L-threonine | cytosol | 4.2.3.1 | G_I3242_03025 [I3242_03025] | -
Pyridoxal 5-phosphate phosphatase | H2O + Pyridoxal 5'-phosphate -> Phosphate + Pyridoxal | cytosol | 3.1.3.74 | G_I3242_04085 [I3242_04085] | -
pyridoxal kinase | ATP + Pyridoxal -> ADP + H+ + Pyridoxal 5'-phosphate | cytosol | 2.7.1.35 | G_I3242_03565 [I3242_03565] | -

Genes: G_I3242_03565, G_I3242_02410, G_I3242_02415, G_I3242_03025, G_I3242_08355, G_I3242_04085